Path2Models BMID000000141375: Synthesis and degradation of ketone bodies
Organism: Yersinia pestis bv. Antiqua (strain Nepal516)
1 reaction and 1 gene.
The model assigns no subsystems; reactions are grouped by the KEGG pathway of their KEGG reaction, so a group may be only a fragment of its pathway. Arrows are two-way because the pipeline did not curate directions.

- H(+) + CoA + (3S)-3-hydroxy-3-methylglutaryl-CoA(5-) <=> acetoacetyl-CoA(4-) + H2O + acetyl-CoA(4-) in the intracellular. acetyl-CoA:acetoacetyl-CoA C-acetyltransferase (thioester-hydrolysing, carboxymethyl-forming) (EC 2.3.3.10, 4.1.3.5), encoded by YPN_2521.